Pathway: 2-Oxocarboxylic acid metabolism - Paenibacillus larvae
KEGG pathway plv01210
Organism: Paenibacillus larvae (Prokaryotes > Bacteria > Bacilli > Paenibacillus)
Genes are placed on KEGG's reference pathway by orthology. The organism may not use every step.
Class: Pathway map

## Valine/isoleucine biosynthesis, pyruvate => valine / 2-oxobutanoate => isoleucine (module M00019, complete in this genome)
(1) Pyruvate => (S)-2-Acetolactate. (S)-2-Acetolactate + CO2 <=> 2 Pyruvate (R00226, EC 2.2.1.6). Catalysed by acetolactate synthase I/II/III large subunit: ilvB (ERIC2_c36660); acetolactate synthase I/III small subunit: ilvH (ERIC2_c36650).
(2) (S)-2-Acetolactate <=> 3-Hydroxy-3-methyl-2-oxobutanoic acid (R05071, EC 1.1.1.86). Catalysed by ketol-acid reductoisomerase: ilvC (ERIC2_c36640).
(3) 3-Hydroxy-3-methyl-2-oxobutanoic acid => (R)-2,3-Dihydroxy-3-methylbutanoate. (R)-2,3-Dihydroxy-3-methylbutanoate + NADP+ <=> 3-Hydroxy-3-methyl-2-oxobutanoic acid + NADPH + H+ (R04440, EC 1.1.1.86). Catalysed by ketol-acid reductoisomerase: ilvC.
- Alternative to steps 2-3: (S)-2-Acetolactate => (R)-2,3-Dihydroxy-3-methylbutanoate. (R)-2,3-Dihydroxy-3-methylbutanoate + NADP+ <=> (S)-2-Acetolactate + NADPH + H+ (R04439, EC 1.1.1.86). Catalysed by ketol-acid reductoisomerase: ilvC.
(4) (R)-2,3-Dihydroxy-3-methylbutanoate => 3-Methyl-2-oxobutanoic acid. (R)-2,3-Dihydroxy-3-methylbutanoate <=> 3-Methyl-2-oxobutanoic acid + H2O (R04441, EC 4.2.1.9). Catalysed by dihydroxy-acid dehydratase: ilvD (ERIC2_c16090).
(5) 3-Methyl-2-oxobutanoic acid <=> L-Valine. L-Valine + 2-Oxoglutarate <=> 3-Methyl-2-oxobutanoic acid + L-Glutamate (R01214, EC 2.6.1.42). Catalysed by branched-chain amino acid aminotransferase: ilvK (ERIC2_c17900), ilvE (ERIC2_c28070).
(6) New starting compound: 2-Oxobutanoate => (S)-2-Aceto-2-hydroxybutanoate. Pyruvate + 2-Oxobutanoate <=> (S)-2-Aceto-2-hydroxybutanoate + CO2 (R08648, EC 2.2.1.6). Catalysed by acetolactate synthase I/II/III large subunit: ilvB; acetolactate synthase I/III small subunit: ilvH.
(7) (S)-2-Aceto-2-hydroxybutanoate <=> (R)-3-Hydroxy-3-methyl-2-oxopentanoate (R05069, EC 1.1.1.86). Catalysed by ketol-acid reductoisomerase: ilvC.
(8) (R)-3-Hydroxy-3-methyl-2-oxopentanoate => (R)-2,3-Dihydroxy-3-methylpentanoate. (R)-2,3-Dihydroxy-3-methylpentanoate + NADP+ <=> (R)-3-Hydroxy-3-methyl-2-oxopentanoate + NADPH + H+ (R05068, EC 1.1.1.86). Catalysed by ketol-acid reductoisomerase: ilvC.
(9) (R)-2,3-Dihydroxy-3-methylpentanoate => (S)-3-Methyl-2-oxopentanoic acid. (R)-2,3-Dihydroxy-3-methylpentanoate <=> (S)-3-Methyl-2-oxopentanoic acid + H2O (R05070, EC 4.2.1.9). Catalysed by dihydroxy-acid dehydratase: ilvD.
(10) (S)-3-Methyl-2-oxopentanoic acid <=> L-Isoleucine. L-Isoleucine + 2-Oxoglutarate <=> (S)-3-Methyl-2-oxopentanoic acid + L-Glutamate (R02199, EC 2.6.1.42). Catalysed by branched-chain amino acid aminotransferase: ilvK, ilvE.

## Citrate cycle, first carbon oxidation, oxaloacetate => 2-oxoglutarate (module M00010, complete in this genome)
(1) Oxaloacetate + Acetyl-CoA => Citrate. Citrate + CoA <=> Acetyl-CoA + H2O + Oxaloacetate (R00351, EC 2.3.3.5). Catalysed by 2-methylcitrate synthase: citZ (ERIC2_c34250).
(2) Citrate => Isocitrate. Citrate <=> cis-Aconitate + H2O (R01325, EC 4.2.1.3). Catalysed by aconitate hydratase A / 2-methylisocitrate dehydratase: acn (ERIC2_c07710). Then: Isocitrate <=> cis-Aconitate + H2O (R01900, EC 4.2.1.3). Catalysed by aconitate hydratase A / 2-methylisocitrate dehydratase: acn. Alternatively: Citrate <=> Isocitrate (R01324, EC 4.2.1.3). Catalysed by aconitate hydratase A / 2-methylisocitrate dehydratase: acn.
(3) Isocitrate => 2-Oxoglutarate. Isocitrate + NADP+ <=> Oxalosuccinate + NADPH + H+ (R01899, EC 1.1.1.42). Catalysed by isocitrate dehydrogenase: icd (ERIC2_c34240). Then: Oxalosuccinate <=> 2-Oxoglutarate + CO2 (R00268, EC 1.1.1.42). Catalysed by isocitrate dehydrogenase: icd. Alternatively: Isocitrate + NADP+ <=> 2-Oxoglutarate + CO2 + NADPH + H+ (R00267, EC 1.1.1.42). Catalysed by isocitrate dehydrogenase: icd.

## Ornithine biosynthesis, glutamate => ornithine (module M00028, complete in this genome)
(1) L-Glutamate => N-Acetyl-L-glutamate. Acetyl-CoA + L-Glutamate <=> CoA + N-Acetyl-L-glutamate (R00259, EC 2.3.1.1). Catalysed by amino-acid N-acetyltransferase: ERIC2_c25680; glutamate N-acetyltransferase / amino-acid N-acetyltransferase: argJ (ERIC2_c01230).
(2) N-Acetyl-L-glutamate => N-Acetyl-L-glutamate 5-phosphate. ATP + N-Acetyl-L-glutamate <=> ADP + N-Acetyl-L-glutamate 5-phosphate (R02649, EC 2.7.2.8). Catalysed by acetylglutamate kinase: argB (ERIC2_c01240).
(3) N-Acetyl-L-glutamate 5-phosphate => N-Acetyl-L-glutamate 5-semialdehyde. N-Acetyl-L-glutamate 5-semialdehyde + Orthophosphate + NADP+ <=> N-Acetyl-L-glutamate 5-phosphate + NADPH + H+ (R03443, EC 1.2.1.38). Catalysed by N-acetyl-gamma-glutamyl-phosphate reductase: argC (ERIC2_c01220).
(4) N-Acetyl-L-glutamate 5-semialdehyde => N-Acetylornithine. N-Acetylornithine + 2-Oxoglutarate <=> N-Acetyl-L-glutamate 5-semialdehyde + L-Glutamate (R02283, EC 2.6.1.11). Catalysed by acetylornithine/N-succinyldiaminopimelate aminotransferase: argD1 (ERIC2_c01250).
(5) N-Acetylornithine => L-Ornithine. N-Acetylornithine + L-Glutamate <=> L-Ornithine + N-Acetyl-L-glutamate (R02282, EC 2.3.1.35). Catalysed by glutamate N-acetyltransferase / amino-acid N-acetyltransferase: argJ.

## Leucine biosynthesis, 2-oxoisovalerate => 2-oxoisocaproate (module M00432, complete in this genome)
(1) 3-Methyl-2-oxobutanoic acid + Acetyl-CoA => alpha-Isopropylmalate. alpha-Isopropylmalate + CoA <=> Acetyl-CoA + 3-Methyl-2-oxobutanoic acid + H2O (R01213, EC 2.3.3.13). Catalysed by 2-isopropylmalate synthase: ERIC2_c12040, leuA (ERIC2_c36630).
(2) alpha-Isopropylmalate => (2R,3S)-3-Isopropylmalate. alpha-Isopropylmalate <=> 2-Isopropylmaleate + H2O (R03968, EC 4.2.1.33). Catalysed by 3-isopropylmalate/(R)-2-methylmalate dehydratase large subunit: leuC (ERIC2_c14340); 3-isopropylmalate/(R)-2-methylmalate dehydratase small subunit: leuD (ERIC2_c14350). Then: (2R,3S)-3-Isopropylmalate <=> 2-Isopropylmaleate + H2O (R04001, EC 4.2.1.33). Catalysed by 3-isopropylmalate/(R)-2-methylmalate dehydratase large subunit: leuC; 3-isopropylmalate/(R)-2-methylmalate dehydratase small subunit: leuD.
(3) (2R,3S)-3-Isopropylmalate => 4-Methyl-2-oxopentanoate. (2R,3S)-3-Isopropylmalate + NAD+ <=> (2S)-2-Isopropyl-3-oxosuccinate + NADH + H+ (R04426, EC 1.1.1.85). Catalysed by 3-isopropylmalate dehydrogenase: leuB (ERIC2_c36560). Then: 4-Methyl-2-oxopentanoate + CO2 <=> (2S)-2-Isopropyl-3-oxosuccinate (R01652). Non-enzymatic.

## Isoleucine biosynthesis, pyruvate => 2-oxobutanoate (module M00535, partly present)
(1) Pyruvate => (R)-2-Methylmalate. Reaction R07399. No gene is listed for this step.
(2) (R)-2-Methylmalate => 2-Methylmaleate. (R)-2-Methylmalate <=> 2-Methylmaleate + H2O (R03896, EC 4.2.1.35). Catalysed by 3-isopropylmalate/(R)-2-methylmalate dehydratase large subunit: leuC; 3-isopropylmalate/(R)-2-methylmalate dehydratase small subunit: leuD.
(3) 2-Methylmaleate => D-erythro-3-Methylmalate. 2-Methylmaleate + H2O <=> D-erythro-3-Methylmalate (R03898, EC 4.2.1.35). Catalysed by 3-isopropylmalate/(R)-2-methylmalate dehydratase large subunit: leuC; 3-isopropylmalate/(R)-2-methylmalate dehydratase small subunit: leuD.
(4) D-erythro-3-Methylmalate => 2-Oxobutanoate. 2-Oxobutanoate + CO2 + NADH + H+ <=> D-erythro-3-Methylmalate + NAD+ (R00994, EC 1.1.1.85). Catalysed by 3-isopropylmalate dehydrogenase: leuB.

## Further reactions
- L-Aspartate => 4-Phospho-L-aspartate. ATP + L-Aspartate <=> ADP + 4-Phospho-L-aspartate (R00480, EC 2.7.2.4). Catalysed by aspartate kinase: dapG (ERIC2_c21090), lysC (ERIC2_c33030).
- 4-Phospho-L-aspartate => L-Aspartate 4-semialdehyde. L-Aspartate 4-semialdehyde + Orthophosphate + NADP+ <=> 4-Phospho-L-aspartate + NADPH + H+ (R02291, EC 1.2.1.11). Catalysed by aspartate-semialdehyde dehydrogenase: asd (ERIC2_c21100).
- 2-Oxoglutarate => Succinyl-CoA. 2 Reduced ferredoxin + Succinyl-CoA + CO2 + 2 H+ <=> 2 Oxidized ferredoxin + 2-Oxoglutarate + CoA (R01197, EC 1.2.7.11, 1.2.7.3). Catalysed by 2-oxoglutarate/2-oxoacid ferredoxin oxidoreductase subunit alpha: korA (ERIC2_c20850); 2-oxoglutarate/2-oxoacid ferredoxin oxidoreductase subunit beta: korB (ERIC2_c20840).
- 2-Oxoglutarate => Succinyl-CoA. 2-Oxoglutarate + CoA + NAD+ <=> Succinyl-CoA + CO2 + NADH + H+ (R08549, EC 1.2.1.105). Catalysed by dihydrolipoyl dehydrogenase: pdhD1 (ERIC2_c09480), pdhD2 (ERIC2_c09900), bfmBC (ERIC2_c12550).
- 2-Oxoadipate => Glutaryl-CoA. 2-Oxoadipate + CoA + NAD+ <=> Glutaryl-CoA + CO2 + NADH + H+ (R01933, EC 1.2.1.-). Catalysed by dihydrolipoyl dehydrogenase: pdhD1, pdhD2, bfmBC.
- Pyruvate => Acetyl-CoA. Pyruvate + CoA + NAD+ <=> Acetyl-CoA + CO2 + NADH + H+ (R00209, EC 1.2.1.104). Catalysed by pyruvate dehydrogenase E1 component subunit alpha: pdhA1 (ERIC2_c09450); pyruvate dehydrogenase E1 component subunit beta: pdhB1 (ERIC2_c09460); dihydrolipoyl dehydrogenase: pdhD1, pdhD2, bfmBC; pyruvate dehydrogenase E2 component (dihydrolipoyllysine-residue acetyltransferase): pdhC1 (ERIC2_c09470).
- Pyruvate => Acetyl-CoA. 2 Reduced ferredoxin + Acetyl-CoA + CO2 + 2 H+ <=> 2 Oxidized ferredoxin + Pyruvate + CoA (R01196, EC 1.2.7.1, 1.2.7.11). Catalysed by pyruvate ferredoxin oxidoreductase alpha subunit: porA (ERIC2_c40420); pyruvate ferredoxin oxidoreductase gamma subunit: porC (ERIC2_c40430); 2-oxoglutarate/2-oxoacid ferredoxin oxidoreductase subunit alpha: korA; 2-oxoglutarate/2-oxoacid ferredoxin oxidoreductase subunit beta: korB.
- 3-Methyl-2-oxobutanoic acid => 2-Methylpropanoyl-CoA. 3-Methyl-2-oxobutanoic acid + CoA + NAD+ <=> 2-Methylpropanoyl-CoA + CO2 + NADH + H+ (R01210, EC 1.2.1.25). Catalysed by 2-oxoisovalerate dehydrogenase E1 component subunit alpha: pdhA2 (ERIC2_c09870), bfmBAA (ERIC2_c12560); 2-oxoisovalerate dehydrogenase E1 component subunit beta: pdhB2 (ERIC2_c09880), bfmBAB (ERIC2_c12570); dihydrolipoyl dehydrogenase: pdhD1, pdhD2, bfmBC; 2-oxoisovalerate dehydrogenase E2 component (dihydrolipoyl transacylase): pdhC2 (ERIC2_c09890), bfmBB (ERIC2_c12580).
- 2-Oxobutanoate => Propanoyl-CoA. 2 Oxidized ferredoxin + 2-Oxobutanoate + CoA <=> 2 Reduced ferredoxin + Propanoyl-CoA + CO2 + 2 H+ (R01199, EC 1.2.7.1). Catalysed by pyruvate ferredoxin oxidoreductase alpha subunit: porA; pyruvate ferredoxin oxidoreductase gamma subunit: porC.
- 2-Oxobutanoate <=> (S)-2-Aminobutanoate. (S)-2-Aminobutanoate + 2-Oxoglutarate <=> 2-Oxobutanoate + L-Glutamate (R10991, EC 2.6.1.42). Catalysed by branched-chain amino acid aminotransferase: ilvK, ilvE.
- 2-Oxobutanoate <=> (S)-2-Aminobutanoate. L-Alanine + 2-Oxobutanoate <=> Pyruvate + (S)-2-Aminobutanoate (R10992, EC 2.6.1.44). Catalysed by alanine-glyoxylate transaminase / (R)-3-amino-2-methylpropionate-pyruvate transaminase: ERIC2_c05020.
- (S)-3-Methyl-2-oxopentanoic acid => (S)-2-Methylbutanoyl-CoA. (S)-3-Methyl-2-oxopentanoic acid + CoA + NAD+ <=> (S)-2-Methylbutanoyl-CoA + CO2 + NADH + H+ (R03171, EC 1.2.1.25). Catalysed by 2-oxoisovalerate dehydrogenase E1 component subunit alpha: pdhA2, bfmBAA; 2-oxoisovalerate dehydrogenase E1 component subunit beta: pdhB2, bfmBAB; dihydrolipoyl dehydrogenase: pdhD1, pdhD2, bfmBC; 2-oxoisovalerate dehydrogenase E2 component (dihydrolipoyl transacylase): pdhC2, bfmBB.
- alpha-Isopropylmalate => (2R,3S)-3-Isopropylmalate. (2R,3S)-3-Isopropylmalate <=> alpha-Isopropylmalate (R10170, EC 4.2.1.33). Catalysed by 3-isopropylmalate/(R)-2-methylmalate dehydratase large subunit: leuC; 3-isopropylmalate/(R)-2-methylmalate dehydratase small subunit: leuD.
- (2R,3S)-3-Isopropylmalate => 4-Methyl-2-oxopentanoate. (2R,3S)-3-Isopropylmalate + NAD+ <=> 4-Methyl-2-oxopentanoate + CO2 + NADH + H+ (R10052, EC 1.1.1.85). Catalysed by 3-isopropylmalate dehydrogenase: leuB.
- 4-Methyl-2-oxopentanoate <=> L-Leucine. L-Leucine + 2-Oxoglutarate <=> 4-Methyl-2-oxopentanoate + L-Glutamate (R01090, EC 2.6.1.42). Catalysed by branched-chain amino acid aminotransferase: ilvK, ilvE.
- 4-Methyl-2-oxopentanoate => 3-Methylbutanoyl-CoA. 4-Methyl-2-oxopentanoate + CoA + NAD+ <=> 3-Methylbutanoyl-CoA + CO2 + NADH + H+ (R01651, EC 1.2.1.25). Catalysed by 2-oxoisovalerate dehydrogenase E1 component subunit alpha: pdhA2, bfmBAA; 2-oxoisovalerate dehydrogenase E1 component subunit beta: pdhB2, bfmBAB; dihydrolipoyl dehydrogenase: pdhD1, pdhD2, bfmBC; 2-oxoisovalerate dehydrogenase E2 component (dihydrolipoyl transacylase): pdhC2, bfmBB.
- L-Alanine <=> Pyruvate. L-Alanine + Glyoxylate <=> Pyruvate + Glycine (R00369, EC 2.6.1.44). Catalysed by alanine-glyoxylate transaminase / (R)-3-amino-2-methylpropionate-pyruvate transaminase: ERIC2_c05020.
- 2-(2'-Methylthio)ethylmalic acid <=> 3-(2'-Methylthio)ethylmalic acid (R08620, EC 4.2.1.170). Catalysed by 3-isopropylmalate/(R)-2-methylmalate dehydratase large subunit: leuC.
- Links 2-Oxo-5-methylthiopentanoic acid and Homomethionine. 2-Oxo-5-methylthiopentanoic acid + L-Amino acid <=> Homomethionine + 2-Oxo acid (R08622, EC 2.6.1.-). Catalysed by branched-chain amino acid aminotransferase: ilvK, ilvE.
- 2-(3'-Methylthio)propylmalic acid <=> 3-(3'-Methylthio)propylmalic acid (R08624, EC 4.2.1.170). Catalysed by 3-isopropylmalate/(R)-2-methylmalate dehydratase large subunit: leuC.
- Links 2-Oxo-6-methylthiohexanoic acid and Dihomomethionine. 2-Oxo-6-methylthiohexanoic acid + L-Amino acid <=> Dihomomethionine + 2-Oxo acid (R08626, EC 2.6.1.-). Catalysed by branched-chain amino acid aminotransferase: ilvK, ilvE.
- 2-(4'-Methylthio)butylmalic acid <=> 3-(4'-Methylthio)butylmalic acid (R08628, EC 4.2.1.170). Catalysed by 3-isopropylmalate/(R)-2-methylmalate dehydratase large subunit: leuC.
- 2-(5'-Methylthio)pentylmalic acid <=> 3-(5'-Methylthio)pentylmalic acid (R08634, EC 4.2.1.170). Catalysed by 3-isopropylmalate/(R)-2-methylmalate dehydratase large subunit: leuC.
- 2-(6'-Methylthio)hexylmalic acid <=> 3-(6'-Methylthio)hexylmalic acid (R08641, EC 4.2.1.170). Catalysed by 3-isopropylmalate/(R)-2-methylmalate dehydratase large subunit: leuC.
- 2-(7'-Methylthio)heptylmalic acid <=> 3-(7'-Methylthio)heptylmalic acid (R08645, EC 4.2.1.170). Catalysed by 3-isopropylmalate/(R)-2-methylmalate dehydratase large subunit: leuC.

## Modules complete in this genome
- Valine/isoleucine biosynthesis, pyruvate => valine / 2-oxobutanoate => isoleucine (M00019)
- Ornithine biosynthesis, glutamate => ornithine (M00028)
- Citrate cycle, first carbon oxidation, oxaloacetate => 2-oxoglutarate (M00010)
- Citrate cycle, second carbon oxidation, 2-oxoglutarate => oxaloacetate (M00011)
- Leucine biosynthesis, 2-oxoisovalerate => 2-oxoisocaproate (M00432)
- Pyruvate oxidation, pyruvate => acetyl-CoA (M00307)
